One subsystem of Path2Models BMID000000141703, a genome-scale metabolic model of Rickettsia prowazekii str. Katsinyian: 6 reactions and 2 genes.
The model assigns no subsystems; reactions are grouped by the KEGG pathway of their KEGG reaction, so a group may be only a fragment of its pathway. Arrows are two-way because the pipeline did not curate directions.

- (6R)-5,10-methylenetetrahydrofolate + H2O + glycine ⇌ L-serine + (6S)-5,6,7,8-tetrahydrofolate in the intracellular. 5,10-Methylenetetrahydrofolate:glycine hydroxymethyltransferase (EC 2.1.2.1), encoded by M9Y_03600. KEGG R00945.
- H2O + linamarin ⇌ beta-D-glucose + 2-hydroxy-2-methylpropanenitrile in the intracellular. RXN-5341.c (EC 3.2.1.21), encoded by M9Y_03390. KEGG R10040.
- beta-D-glucose + (2R)-2-hydroxy-2-methylbutanenitrile ⇌ lotaustralin + H2O in the intracellular. RXN-9674.c (EC 3.2.1.21), encoded by M9Y_03390. KEGG R10039.
- H2O + dhurrin ⇌ beta-D-glucose + (S)-4-hydroxymandelonitrile in the intracellular. RXN-9588.c (EC 3.2.1.-, 3.2.1.21), encoded by M9Y_03390. KEGG R10035.
- H2O + (R)-amygdalin ⇌ (R)-prunasin + D-glucopyranose in the intracellular. amygdalin beta-glucosidase (EC 3.2.1.117, 3.2.1.21), encoded by M9Y_03390. KEGG R02985.
- H2O + (R)-prunasin ⇌ mandelonitrile + D-glucopyranose in the intracellular. (R)-Prunasin beta-D-glucohydrolase (EC 3.2.1.118, 3.2.1.21), encoded by M9Y_03390. KEGG R02558.

Subsystem: Cyanoamino acid metabolism